Carotenoid biosynthesis in an organism or community that the file does not name
Subsystem of KEGGModel (opencobra/cobratoolbox), a genome-scale metabolic model of an organism or community that the file does not name. It holds 117 reactions.
The model file names no subsystems; reactions are grouped by the subsystem or pathway that their identifiers have in BiGG, VMH, KEGG or MetaCyc, so a group may be only a fragment of its pathway.

1. Geranylgeranyl-diphosphate:geranylgeranyl-diphosphate
   2 Geranylgeranyl diphosphate <=> Diphosphate + Prephytoene diphosphate  (cytosol)

2. prephytoene diphosphate:geranylgeranyl-diphosphate
   Prephytoene diphosphate <=> Diphosphate + 15-cis-Phytoene  (cytosol)

3. prephytoene diphosphate:geranylgeranyl-diphosphate
   Prephytoene diphosphate <=> Diphosphate + Phytoene  (cytosol)

4. rxn11619
   A + Phytoene <=> AH2 + Phytofluene  (cytosol)

5. rxn11620
   A + Phytofluene <=> AH2 + zeta-Carotene  (cytosol)

6. zeta-Carotene, hydrogen-donor:oxygen oxidoreductase
   O2 + AH2 + zeta-Carotene <=> 2 H2O + A + Neurosporene  (cytosol)

7. Neurosporene, hydrogen-donor:oxygen oxidoreductase
   O2 + AH2 + Neurosporene <=> 2 H2O + A + Lycopene  (cytosol)

8. rxn03646
   Lycopene <=> gamma-Carotene  (cytosol)

9. rxn11574
   gamma-Carotene <=> caro  (cytosol)

10. rxn03648
   caro <=> Echinenone  (cytosol)

11. rxn07392
   Echinenone <=> 3-Hydroxyechinenone  (cytosol)

12. rxn07395
   beta-Cryptoxanthin <=> 3-Hydroxyechinenone  (cytosol)

13. rxn07397
   3-Hydroxyechinenone <=> Adonirubin  (cytosol)

14. R07567
   3-Hydroxyechinenone <=> Adonirubin  (cytosol)

15. rxn07399
   Canthaxanthin <=> Adonirubin  (cytosol)

16. rxn07403
   Adonirubin <=> Astaxanthin  (cytosol)

17. rxn07404
   Adonixanthin <=> Astaxanthin  (cytosol)

18. rxn07891
   Astaxanthin <=> Astaxanthin diester  (cytosol)

19. rxn07400
   3-Hydroxyechinenone <=> Adonixanthin  (cytosol)

20. 3-hydroxyechinenone,NADH:oxygen 3'-oxidoreductase
   3-Hydroxyechinenone <=> Adonixanthin  (cytosol)

21. rxn07402
   Zeaxanthin <=> Adonixanthin  (cytosol)

22. echinenone,NADH:oxygen 3-oxidoreductase
   Echinenone <=> 3-Hydroxyechinenone  (cytosol)

23. R07565
   beta-Cryptoxanthin <=> 3-Hydroxyechinenone  (cytosol)

24. rxn07394
   Echinenone <=> Canthaxanthin  (cytosol)

25. rxn07389
   caro <=> beta-Cryptoxanthin  (cytosol)

26. rxn07390
   beta-Cryptoxanthin <=> Zeaxanthin  (cytosol)

27. zeaxanthin,NADH:oxygen oxidoreductase
   O2 + H+ + NADH + Zeaxanthin <=> H2O + NAD+ + Antheraxanthin  (cytosol)

28. zeaxanthin,NADH:oxygen oxidoreductase
   O2 + H+ + NADH + Antheraxanthin <=> H2O + NAD+ + Violaxanthin  (cytosol)

29. violaxanthin-neoxanthin isomerase (epoxide-opening)
   Violaxanthin <=> Neoxanthin  (cytosol)

30. rxn04758
   Neoxanthin <=> 9'-cis-Neoxanthin  (cytosol)

31. rxn04760
   9-cis-Violaxanthin <=> 9'-cis-Neoxanthin  (cytosol)

32. 9'-cis-Neoxanthin:9-cis-epoxycarotenoid dioxygenase
   O2 + 9'-cis-Neoxanthin <=> Xanthoxin + C25-Allenic-apo-aldehyde  (cytosol)

33. 9-cis-Violaxanthin:9-cis-epoxycarotenoid dioxygenase
   O2 + 9-cis-Violaxanthin <=> Xanthoxin + C25-Epoxy-apo-aldehyde  (cytosol)

34. xanthoxin:NAD+ oxidoreductase
   NAD+ + Xanthoxin <=> H+ + NADH + Abscisic aldehyde  (cytosol)

35. abscisic-aldehyde:oxygen oxidoreductase
   H2O + O2 + Abscisic aldehyde <=> h2o2 + (-)-ABA  (cytosol)

36. rxn04765
   Xanthoxic acid <=> (-)-ABA  (cytosol)

37. rxn04768
   Abscisic alcohol <=> (-)-ABA  (cytosol)

38. abscisate,NADPH:oxygen oxidoreductase (8'-hydroxylating)
   O2 + H+ + NADPH + (-)-ABA <=> H2O + NADP+ + 8'-Hydroxyabscisate  (cytosol)

39. rxn07407
   8'-Hydroxyabscisate <=> Phaseic acid  (cytosol)

40. rxn07408
   Phaseic acid <=> Dihydrophaseic acid  (cytosol)

41. rxn07406
   udpg + (-)-ABA <=> UDP C9H11N2O12P2 + Abscisic acid glucose ester  (cytosol)

42. rxn07405
   2 udpg + Zeaxanthin <=> 2 UDP C9H11N2O12P2 + Zeaxanthin diglucoside  (cytosol)

43. rxn04767
   Abscisic aldehyde <=> Abscisic alcohol  (cytosol)

44. rxn04764
   Xanthoxin <=> Xanthoxic acid  (cytosol)

45. rxn04759
   Violaxanthin <=> 9-cis-Violaxanthin  (cytosol)

46. violaxanthin:ascorbate oxidoreductase
   ascb-L + Violaxanthin <=> H2O + Dehydroascorbate + Antheraxanthin  (cytosol)

47. antheraxanthin:ascorbate oxidoreductase
   ascb-L + Antheraxanthin <=> H2O + Dehydroascorbate + Zeaxanthin  (cytosol)

48. zeaxanthin,NADPH:oxygen oxidoreductase
   O2 + H+ + NADPH + Zeaxanthin <=> H2O + NADP+ + Antheraxanthin  (cytosol)

49. zeaxanthin,NAD(P)H:oxygen oxidoreductase
   O2 + H+ + NADPH + Antheraxanthin <=> H2O + NADP+ + Violaxanthin  (cytosol)

50. violaxanthin-capsorubin isomerase (ketone-forming)
   Violaxanthin <=> Capsorubin  (cytosol)

51. antheraxanthin-capsanthin isomerase (ketone-forming)
   Antheraxanthin <=> Capsanthin  (cytosol)

52. rxn07411
   Zeaxanthin <=> Thermozeaxanthin  (cytosol)

53. rxn07410
   Thermocryptoxanthin <=> Thermozeaxanthin  (cytosol)

54. rxn07412
   Thermozeaxanthin <=> Thermobiszeaxanthin  (cytosol)

55. rxn07632
   Zeaxanthin <=> Caloxanthin  (cytosol)

56. rxn07633
   Caloxanthin <=> Nostoxanthin  (cytosol)

57. rxn07409
   beta-Cryptoxanthin <=> Thermocryptoxanthin  (cytosol)

58. rxn07647
   caro <=> beta-Isorenieratene  (cytosol)

59. rxn07648
   beta-Isorenieratene <=> Isorenieratene  (cytosol)

60. R08988
   caro <=> Strigolactone ABC-rings  (cytosol)

61. R08989
   Strigolactone ABC-rings <=> 5-Deoxystrigol  (cytosol)

62. R08990
   5-Deoxystrigol <=> Strigol  (cytosol)

63. rxn07347
   H2O + gamma-Carotene <=> 1'-Hydroxy-gamma-carotene  (cytosol)

64. rxn07348
   1'-Hydroxy-gamma-carotene <=> Myxocoxanthin  (cytosol)

65. rxn07377
   1'-Hydroxy-gamma-carotene <=> 1'-Hydroxy-gamma-carotene glucoside  (cytosol)

66. rxn07378
   1'-Hydroxy-gamma-carotene glucoside <=> 1'-Hydroxy-gamma-carotene glucoside ester  (cytosol)

67. rxn07372
   gamma-Carotene <=> Chlorobactene  (cytosol)

68. rxn07374
   H2O + Chlorobactene <=> Hydroxychlorobactene  (cytosol)

69. rxn07375
   Hydroxychlorobactene <=> Hydroxychlorobactene glucoside  (cytosol)

70. rxn07376
   Hydroxychlorobactene glucoside <=> Hydroxychlorobactene glucoside ester  (cytosol)

71. rxn07386
   gamma-Carotene <=> (2'S)-Deoxymyxol 2'-alpha-L-fucoside  (cytosol)

72. rxn07387
   (2'S)-Deoxymyxol 2'-alpha-L-fucoside <=> (3R,2'S)-Myxol 2'-alpha-L-fucoside  (cytosol)

73. rxn07388
   (3R,2'S)-Myxol 2'-alpha-L-fucoside <=> (3S,2'S)-4-Ketomyxol 2'-alpha-L-fucoside  (cytosol)

74. rxn07643
   gamma-Carotene <=> (2'S)-Deoxymyxol 2'-(2,4-di-O-methyl-alpha-L-fucoside)  (cytosol)

75. rxn07385
   (2'S)-Deoxymyxol 2'-(2,4-di-O-methyl-alpha-L-fucoside) <=> (3R,2'S)-Myxol 2'-(2,4-di-O-methyl-alpha-L-fucoside)  (cytosol)

76. rxn04772
   Lycopene <=> delta-Carotene  (cytosol)

77. rxn04771
   delta-Carotene <=> alpha-Carotene  (cytosol)

78. rxn07361
   alpha-Carotene <=> Zeinoxanthin  (cytosol)

79. rxn07362
   Zeinoxanthin <=> Lutein  (cytosol)

80. alpha-cryptoxanthin,NADH:oxygen 3-oxidoreductase
   (3'R,6'R)-beta,epsilon-Caroten-3'-ol <=> Lutein  (cytosol)

81. alpha-carotene,hydrogen-donor:oxygen oxidoreductase (3'-hydroxylating)
   alpha-Carotene <=> (3'R,6'R)-beta,epsilon-Caroten-3'-ol  (cytosol)

82. rxn07631
   delta-Carotene <=> epsilon-Carotene  (cytosol)

83. rxn07343
   7,9,7',9'-Tetra-cis-lycopene <=> Lycopene  (cytosol)

84. 15-cis-phytoene:acceptor oxidoreductase (3,4-didehydrolycopene-forming)
   Lycopene <=> 3,4-Dehydrolycopene  (cytosol)

85. rxn07350
   H2O + Lycopene <=> Rhodopin  (cytosol)

86. 1-hydroxy-1,2-dihydrolycopene:acceptor oxidoreductase
   Rhodopin <=> 3,4-Dehydrorhodopin  (cytosol)

87. rxn07352
   amet + 3,4-Dehydrorhodopin <=> S-Adenosyl-L-homocysteine + Anhydrorhodovibrin  (cytosol)

88. rxn07353
   H2O + Anhydrorhodovibrin <=> Rhodovibrin  (cytosol)

89. 1-hydroxy-1,2-dihydrolycopene:acceptor oxidoreductase
   Rhodovibrin <=> Hydroxyspirilloxanthin  (cytosol)

90. rxn07355
   amet + Hydroxyspirilloxanthin <=> S-Adenosyl-L-homocysteine + Spirilloxanthin  (cytosol)

91. rxn07356
   O2 + Spirilloxanthin <=> H2O + 2-Ketospirilloxanthin  (cytosol)

92. rxn07357
   O2 + 2-Ketospirilloxanthin <=> H2O + 2,2'-Diketospirilloxanthin  (cytosol)

93. rxn07358
   amet + Rhodopin <=> S-Adenosyl-L-homocysteine + 3,4-Dihydroanhydrorhodovibrin  (cytosol)

94. rxn07359
   H2O + 3,4-Dihydroanhydrorhodovibrin <=> 3',4'-Dihydrorhodovibrin  (cytosol)

95. rxn07360
   amet + 3',4'-Dihydrorhodovibrin <=> S-Adenosyl-L-homocysteine + 3,4,3',4'-Tetrahydrospirilloxanthin  (cytosol)

96. rxn07366
   amet + Demethylspheroidene <=> S-Adenosyl-L-homocysteine + Spheroidene  (cytosol)

97. rxn07367
   H2O + Spheroidene <=> Hydroxyspheroidene  (cytosol)

98. rxn07369
   O2 + Hydroxyspheroidene <=> H2O + Hydroxyspheroidenone  (cytosol)

99. rxn07370
   H2O + Spheroidenone <=> Hydroxyspheroidenone  (cytosol)

100. rxn07368
   O2 + Spheroidene <=> H2O + Spheroidenone  (cytosol)

101. rxn07625
   Rhodopin <=> Rhodopinal  (cytosol)

102. rxn07634
   Rhodopinal <=> Rhodopinal glucoside  (cytosol)

103. rxn07635
   Lycopene <=> (2S,2'S)-Oscillol  (cytosol)

104. rxn07636
   (2S,2'S)-Oscillol <=> (2S,2'S)-Oscillol 2,2'-di(alpha-L-fucoside)  (cytosol)

105. rxn07637
   Lycopene <=> R.g.-Keto I  (cytosol)

106. rxn07638
   R.g.-Keto I <=> R.g.-Keto III  (cytosol)

107. rxn07639
   R.g.-Keto I <=> Thiothece-474  (cytosol)

108. rxn07640
   Thiothece-474 <=> Okenone  (cytosol)

109. rxn11625
   Neurosporene <=> beta-Zeacarotene  (cytosol)

110. rxn07646
   beta-Zeacarotene <=> 7,8-Dihydro-beta-carotene  (cytosol)

111. rxn07363
   H2O + Neurosporene <=> Chloroxanthin  (cytosol)

112. rxn07364
   Chloroxanthin <=> Methoxyneurosporene  (cytosol)

113. 1-hydroxy-1,2-dihydrolycopene:acceptor oxidoreductase
   Chloroxanthin <=> Demethylspheroidene  (cytosol)

114. rxn07468
   Dehydrosqualene <=> 4,4'-Diaponeurosporene  (cytosol)

115. 4,4'-diaponeurosporene oxidase
   4,4'-Diaponeurosporene <=> 4,4'-Diaponeurosporenic acid  (cytosol)

116. 4,4'-diaponeurosporenoate glucosyltransferase
   4,4'-Diaponeurosporenic acid <=> Glycosyl-4,4'-diaponeurosporenoate  (cytosol)

117. rxn07471
   Glycosyl-4,4'-diaponeurosporenoate <=> Staphyloxanthin  (cytosol)